One subsystem of GCA_000828055.2 (dienerlab/2026_strain_course), a genome-scale metabolic model of an organism or community that the file does not name: 6 reactions and 13 genes.

1. ATP:2-dehydro-3-deoxy-D-gluconate 6-phosphotransferase, EC 2.7.1.178, 2.7.1.45
   ATP + 2-keto-3-deoxygluconate => H+ + ADP + 2-Keto-3-deoxy-6-phosphogluconate  (cytosol)
   Genes: CP010523_2_197 or CP010523_2_232

2. 2-dehydro-3-deoxy-D-gluconate-6-phosphate D-glyceraldehyde-3-phosphate-lyase, EC 4.1.2.55, 4.1.2.14
   2-Keto-3-deoxy-6-phosphogluconate <=> Pyruvate + Glyceraldehyde3-phosphate  (cytosol)
   Genes: CP010523_2_1819 or CP010523_2_4599

3. 2-dehydro-3-deoxy-D-galactonate-6-phosphate D-glyceraldehyde-3-phosphate-lyase (pyruvate-forming), EC 4.1.2.55, 4.1.2.14
   2-Dehydro-3-deoxy-D-galactonate 6-phosphate <=> Pyruvate + Glyceraldehyde3-phosphate  (cytosol)
   Genes: CP010523_2_1819 or CP010523_2_4599

4. D-4-Hydroxy-2-oxoglutarate glyoxylate-lyase, EC 4.1.1.112
   (2R)-2-hydroxy-4-oxopentanedioate <=> Pyruvate + Glyoxalate  (cytosol)
   Genes: CP010523_2_1819 or CP010523_2_4349 or CP010523_2_4350 or CP010523_2_4599 or CP010523_2_468 or CP010523_2_469 or CP010523_2_49

5. 2-Dehydro-3-deoxy-D-gluconate:NAD+ 5-oxidoreductase, EC 1.1.1.125
   NAD + 2-keto-3-deoxygluconate <=> H+ + NADH + 2,5-Diketo-3-deoxy-D-gluconate  (cytosol)
   Genes: CP010523_2_2212 or CP010523_2_3038 or CP010523_2_4335 or CP010523_2_846

6. ATP:2-dehydro-3-deoxy-D-gluconate 6-phosphotransferase, EC 2.7.1.178, 2.7.1.45
   ATP + 2-keto-3-deoxygluconate => H+ + ADP + 2-Dehydro-3-deoxy-D-galactonate 6-phosphate  (cytosol)
   Genes: CP010523_2_197 or CP010523_2_232

Genes: CP010523_2_1819, CP010523_2_4599, CP010523_2_197, CP010523_2_232, CP010523_2_2212, CP010523_2_3038, CP010523_2_4335, CP010523_2_846, CP010523_2_4349, CP010523_2_4350, CP010523_2_468, CP010523_2_469, CP010523_2_49

Subsystem: 3,6-anhydro-alpha-L-galactopyranose degradation